# Cardiolipin Biosynthesis CL(18:2(9Z,12Z)/22:5(7Z,10Z,13Z,16Z,19Z)/20:4(5Z,8Z,11Z,14Z)/16:0) (SMP0218786)

Organism: Homo sapiens
Category: Metabolite Pathway / Metabolic

## Description
Cardiolipin (CL) is an important component of the inner mitochondrial membrane where it constitutes about 20% of the total lipid composition. It is essential for the optimal function of numerous enzymes that are involved in mitochondrial energy metabolism (Wikipedia). Cardiolipin biosynthesis occurs mainly in the mitochondria, but there also exists an alternative synthesis route for CDP-diacylglycerol that takes place in the endoplasmic reticulum. This second route may supplement this pathway. All membrane-localized enzymes are coloured dark green in the image. First, dihydroxyacetone phosphate (or glycerone phosphate) from glycolysis is used by the cytosolic enzyme glycerol-3-phosphate dehydrogenase [NAD(+)] to synthesize sn-glycerol 3-phosphate. Second, the mitochondrial outer membrane enzyme glycerol-3-phosphate acyltransferase esterifies an acyl-group to the sn-1 position of sn-glycerol 3-phosphate to form 1-acyl-sn-glycerol 3-phosphate (lysophosphatidic acid or LPA). Third, the enzyme 1-acyl-sn-glycerol-3-phosphate acyltransferase converts LPA into phosphatidic acid (PA or 1,2-diacyl-sn-glycerol 3-phosphate) by esterifying an acyl-group to the sn-2 position of the glycerol backbone. PA is then transferred to the inner mitochondrial membrane to continue cardiolipin synthesis. Fourth, magnesium-dependent phosphatidate cytidylyltransferase catalyzes the conversion of PA into CDP-diacylglycerol. Fifth, CDP-diacylglycerol--glycerol-3-phosphate 3-phosphatidyltransferase synthesizes phosphatidylglycerophosphate (PGP). Sixth, phosphatidylglycerophosphatase and protein-tyrosine phosphatase dephosphorylates PGP to form phosphatidylglycerol (PG). Last, cardiolipin synthase catalyzes the synthesis of cardiolipin by transferring a phosphatidyl group from a second CDP-diacylglycerol to PG. It requires a divalent metal cation cofactor.

## References
PMID 16678169, PMID 21173190, PMID 22409430, PMID 18238778, PMID 16460752, PMID 24549054, PMID 7772607, PMID 14702039, PMID 17974005